One subsystem of 364317.0 (lanl/friendlyNets), a genome-scale metabolic model of Verminephrobacter eiseniae: 25 reactions and 41 genes.
The model file names no subsystems; reactions are grouped by the subsystem or pathway that their identifiers have in BiGG, VMH, KEGG or MetaCyc, so a group may be only a fragment of its pathway.

- ATP + L-Aspartate ⇌ 4-Phospho-L-aspartate + ADP in the cytosol. ATP:L-aspartate 4-phosphotransferase (EC 2.7.2.4), encoded by WP_265299842.1.
- NADPH + H+ + 4-Phospho-L-aspartate → NADP + Phosphate + L-Aspartate4-semialdehyde in the cytosol. L-Aspartate-4-semialdehyde:NADP+ oxidoreductase (phosphorylating) (EC 1.2.1.11), encoded by WP_265307051.1.
- L-Homoserine + NAD ⇌ NADH + H+ + L-Aspartate4-semialdehyde in the cytosol. L-Homoserine:NAD+ oxidoreductase (EC 1.1.1.3), encoded by WP_265311156.1.
- NADP + L-Homoserine ⇌ NADPH + H+ + L-Aspartate4-semialdehyde in the cytosol. L-Homoserine:NADP+ oxidoreductase (EC 1.1.1.3), encoded by WP_265311156.1.
- Sarcosine + H2O + O2 → H2O2 + Glycine + Formaldehyde in the cytosol. Sarcosine:oxygen oxidoreductase (demethylating) (EC 1.5.3.1), encoded by (WP_265305188.1 and WP_265305191.1) or WP_265305192.1 or WP_265305190.1.
- H2O + Glycine + 5-10-Methylenetetrahydrofolate ⇌ Tetrahydrofolate + L-Serine in the cytosol. 5,10-Methylenetetrahydrofolate:glycine hydroxymethyltransferase (EC 2.1.2.1), encoded by WP_265297365.1.
- L-Serine → NH3 + Pyruvate in the cytosol. L-serine ammonia-lyase (EC 4.2.1.13, 4.3.1.17, 4.3.1.19), encoded by WP_265307023.1 or WP_265306638.1 or (WP_265304618.1 and WP_265304618.1).
- L-Serine + Indoleglycerol phosphate → H2O + L-Tryptophan + Glyceraldehyde3-phosphate in the cytosol. L-serine hydro-lyase [adding 1-C-(indol-3-yl)glycerol 3-phosphate; L-tryptophan and glyceraldehyde-3-phosphate-forming] (EC 4.2.1.20), encoded by WP_265307056.1 and WP_265307057.1.
- L-Serine + Homocysteine ⇌ (2R)-2-azaniumyl-4-{[(2R)-2-azaniumyl-2-carboxylatoethyl]sulfanyl}butanoate + H2O in the cytosol. L-serine hydro-lyase (adding homocysteine; L-cystathionine-forming) (EC 4.2.1.22), encoded by WP_265303999.1.
- Tetrahydrofolate + S-Aminomethyldihydrolipoylprotein → Dihydrolipolprotein + NH3 + 5-10-Methylenetetrahydrofolate in the cytosol. S-aminomethyldihydrolipoylprotein:(6S)-tetrahydrofolate aminomethyltransferase (ammonia-forming) (EC 2.1.2.10), encoded by WP_265298740.1 and WP_265302224.1.
- H2O + O2 + Glycine → Glyoxalate + NH3 + H2O2 in the cytosol. glycine:oxygen oxidoreductase (deaminating) (EC 1.4.3.19, 1.4.3.2, 1.4.3.3), encoded by WP_265304152.1.
- Lipoylprotein + Glycine + H+ → S-Aminomethyldihydrolipoylprotein + CO2 in the cytosol. glycine:lipoylprotein oxidoreductase (decarboxylating and acceptor-aminomethylating) (EC 1.4.4.2), encoded by WP_265305129.1 or WP_265307471.1 or WP_265307469.1.
- L-Threonine ⇌ Glycine + Acetaldehyde in the cytosol. L-threonine acetaldehyde-lyase (glycine-forming) (EC 4.1.2.5), encoded by WP_265305664.1.
- L-Allothreonine ⇌ Glycine + Acetaldehyde in the cytosol. L-Allothreonine acetaldehyde-lyase (EC 4.1.2.48, 4.1.2.49, 4.1.2.5), encoded by WP_265305664.1.
- NADP + Glycerate ⇌ Hydroxypyruvate + NADPH + H+ in the cytosol. D-Glycerate:NADP+ 2-oxidoreductase (EC 1.1.1.79, 1.1.1.81), encoded by WP_265303642.1.
- NAD + Glycerate ⇌ NADH + H+ + Hydroxypyruvate in the cytosol. D-Glycerate:NAD+ 2-oxidoreductase (EC 1.1.1.26, 1.1.1.29, 1.1.1.81), encoded by WP_265303642.1.
- ATP + L-Homoserine → O-Phospho-L-homoserine + ADP + H+ in the cytosol. ATP:L-homoserine O-phosphotransferase (EC 2.7.1.39), encoded by WP_265305533.1.
- H2O + O-Phospho-L-homoserine → Phosphate + L-Threonine in the cytosol. O-phospho-L-homoserine phosphate-lyase (adding water;L-threonine-forming) (EC 4.2.3.1, 4.2.99.2), encoded by WP_265311155.1.
- L-Threonine → 2-Oxobutyrate + NH3 in the cytosol. L-threonine ammonia-lyase (2-oxobutanoate-forming) (EC 4.3.1.19), encoded by WP_265306638.1.
- NAD + L-Threonine ⇌ L-2-Amino-acetoacetate + NADH + H+ in the cytosol. L-Threonine:NAD+ oxidoreductase (EC 1.1.1.103), encoded by WP_265306211.1.
- phosphoserine + H2O → Phosphate + L-Serine in the cytosol. O-phospho-L-serine phosphohydrolase (EC 3.1.3.3), encoded by WP_265307045.1 or WP_265305589.1.
- NAD + 3-Phosphoglycerate ⇌ 3-Phosphonooxypyruvate + NADH + H+ in the cytosol. 3-Phospho-D-glycerate:NAD+ 2-oxidoreductase (EC 1.1.1.95), encoded by WP_265306488.1 or WP_265304249.1 or WP_265305153.1 or WP_265300934.1 or WP_265303607.1 or WP_265658265.1 or WP_265307019.1 or WP_011809085.1.
- 2-Oxoglutarate + phosphoserine ⇌ L-Glutamate + 3-Phosphonooxypyruvate in the cytosol. 3-Phosphoserine:2-oxoglutarate aminotransferase (EC 2.6.1.52), encoded by WP_265304979.1.
- D-Serine → NH3 + Pyruvate in the cytosol. D-serine ammonia-lyase (EC 4.3.1.18), encoded by WP_265304703.1.
- NAD + Choline ⇌ Betaine aldehyde + NADH + H+ in the cytosol. choline dehydrogenase (EC 1.1.1.1), encoded by WP_265304619.1 or WP_265304514.1 or WP_265305503.1 or WP_265306794.1.

Subsystem: Glycine, serine and threonine metabolism